Biosynthesis of cofactors - Phyllopteryx taeniolatus (common seadragon)
KEGG pathway ptao01240
Organism: Phyllopteryx taeniolatus (common seadragon) (Eukaryotes > Animals > Fishes > other Teleostei)
Projected from a reference pathway through KEGG orthologs, so not all of it need apply to this organism.
Class: Pathway map

[NAD biosynthesis, tryptophan => quinolinate => NAD (module M00912, complete in this genome)]
1. L-Tryptophan => L-Formylkynurenine. L-Tryptophan + Oxygen <=> L-Formylkynurenine (R00678, EC 1.13.11.11, 1.13.11.52). Catalysed by tryptophan 2,3-dioxygenase: tdo2a (133485239); indoleamine 2,3-dioxygenase: ido1 (133475030).
2. L-Formylkynurenine => L-Kynurenine. L-Formylkynurenine + H2O <=> Formate + L-Kynurenine (R01959, EC 3.5.1.9). Catalysed by arylformamidase: afmid (133476452).
3. L-Kynurenine => 3-Hydroxy-L-kynurenine. L-Kynurenine + Oxygen + NADPH + H+ <=> 3-Hydroxy-L-kynurenine + NADP+ + H2O (R01960, EC 1.14.13.9). Catalysed by kynurenine 3-monooxygenase: 133485503.
4. 3-Hydroxy-L-kynurenine => 3-Hydroxyanthranilate. 3-Hydroxy-L-kynurenine + H2O <=> 3-Hydroxyanthranilate + L-Alanine (R02668, EC 3.7.1.3). Catalysed by kynureninase: kynu (133479100).
5. 3-Hydroxyanthranilate => 2-Amino-3-carboxymuconate semialdehyde. 3-Hydroxyanthranilate + Oxygen <=> 2-Amino-3-carboxymuconate semialdehyde (R02665, EC 1.13.11.6). Catalysed by 3-hydroxyanthranilate 3,4-dioxygenase: haao (133486131).
6. 2-Amino-3-carboxymuconate semialdehyde => Quinolinate. Quinolinate + H2O <=> 2-Amino-3-carboxymuconate semialdehyde (R04293). Non-enzymatic.
7. Quinolinate => Nicotinate D-ribonucleotide. Nicotinate D-ribonucleotide + Diphosphate + CO2 <=> Quinolinate + 5-Phospho-alpha-D-ribose 1-diphosphate (R03348, EC 2.4.2.19). Catalysed by nicotinate-nucleotide pyrophosphorylase (carboxylating): 133477460.
8. Nicotinate D-ribonucleotide => Deamino-NAD+. ATP + Nicotinate D-ribonucleotide <=> Diphosphate + Deamino-NAD+ (R03005, EC 2.7.7.1, 2.7.7.18). Catalysed by nicotinamide mononucleotide adenylyltransferase: nmnat1 (133482075), nmnat2 (133488886), nmnat3 (133489254).
9. Deamino-NAD+ => NAD+. ATP + Deamino-NAD+ + L-Glutamine + H2O <=> AMP + Diphosphate + NAD+ + L-Glutamate (R00257, EC 6.3.5.1). Catalysed by NAD+ synthase (glutamine-hydrolysing): nadsyn1 (133469307).

[Ubiquinone biosynthesis, eukaryotes, 4-hydroxybenzoate + polyprenyl-PP => ubiquinone (module M00128, complete in this genome)]
1. 4-Hydroxybenzoate + all-trans-Polyprenyl diphosphate => 4-Hydroxy-3-polyprenylbenzoate. all-trans-Polyprenyl diphosphate + 4-Hydroxybenzoate <=> 4-Hydroxy-3-polyprenylbenzoate + Diphosphate (R05000, EC 2.5.1.39). Catalysed by 4-hydroxybenzoate polyprenyltransferase: coq2 (133474914).
2. 4-Hydroxy-3-polyprenylbenzoate => 3,4-Dihydroxy-5-polyprenylbenzoate. 4-Hydroxy-3-polyprenylbenzoate + 2 Reduced [2Fe-2S] ferredoxin + Oxygen + 2 H+ <=> 3,4-Dihydroxy-5-polyprenylbenzoate + 2 Oxidized [2Fe-2S] ferredoxin + H2O (R08770, EC 1.14.15.45). Catalysed by 4-hydroxy-3-polyprenylbenzoate 5-hydroxylase / 2-methoxy-6-polyprenylphenol 4-hydroxylase: coq6 (133487813).
3. 3,4-Dihydroxy-5-polyprenylbenzoate => 3-Methoxy-4-hydroxy-5-polyprenylbenzoate. 3,4-Dihydroxy-5-polyprenylbenzoate + S-Adenosyl-L-methionine <=> 3-Methoxy-4-hydroxy-5-polyprenylbenzoate + S-Adenosyl-L-homocysteine (R08771, EC 2.1.1.114). Catalysed by polyprenyldihydroxybenzoate methyltransferase / 3-demethylubiquinol 3-O-methyltransferase: coq3 (133479165).
4. 3-Methoxy-4-hydroxy-5-polyprenylbenzoate => 2-Polyprenyl-6-methoxyphenol. 3-Methoxy-4-hydroxy-5-polyprenylbenzoate <=> 2-Polyprenyl-6-methoxyphenol + CO2 (R08772, EC 4.1.1.130). Catalysed by 4-hydroxy-3-methoxy-5-polyprenylbenzoate decarboxylase: coq4 (133490307).
5. 2-Polyprenyl-6-methoxyphenol => 2-Methoxy-6-all-trans-polyprenyl-1,4-benzoquinol. 2-Polyprenyl-6-methoxyphenol + 2 Reduced [2Fe-2S] ferredoxin + Oxygen + 2 H+ <=> 2-Methoxy-6-all-trans-polyprenyl-1,4-benzoquinol + 2 Oxidized [2Fe-2S] ferredoxin + H2O (R13426, EC 1.14.15.46). Catalysed by 4-hydroxy-3-polyprenylbenzoate 5-hydroxylase / 2-methoxy-6-polyprenylphenol 4-hydroxylase: coq6.
6. 2-Methoxy-6-all-trans-polyprenyl-1,4-benzoquinol => 5-Methoxy-2-methyl-3-(all-trans-polyprenyl)benzene-1,4-diol. S-Adenosyl-L-methionine + 2-Methoxy-6-all-trans-polyprenyl-1,4-benzoquinol <=> S-Adenosyl-L-homocysteine + 5-Methoxy-2-methyl-3-(all-trans-polyprenyl)benzene-1,4-diol (R09737, EC 2.1.1.201). Catalysed by 2-methoxy-6-polyprenyl-1,4-benzoquinol methylase: coq5 (133475810).
7. 5-Methoxy-2-methyl-3-(all-trans-polyprenyl)benzene-1,4-diol => 2-Polyprenyl-3-methyl-6-methoxy-1,4-benzoquinone. Reaction R13456. No gene is listed for this step.
8. 2-Polyprenyl-3-methyl-6-methoxy-1,4-benzoquinone => 2-Polyprenyl-3-methyl-5-hydroxy-6-methoxy-1,4-benzoquinone. 2-Polyprenyl-3-methyl-6-methoxy-1,4-benzoquinone + NADH + Oxygen <=> 2-Polyprenyl-3-methyl-5-hydroxy-6-methoxy-1,4-benzoquinone + NAD+ + H2O (R13408, EC 1.14.13.253). Catalysed by 3-demethoxyubiquinone 3-hydroxylase (NADH): coq7 (133476400).
9. 2-Polyprenyl-3-methyl-5-hydroxy-6-methoxy-1,4-benzoquinone => Ubiquinone. 2-Polyprenyl-3-methyl-5-hydroxy-6-methoxy-1,4-benzoquinone + S-Adenosyl-L-methionine <=> Ubiquinone + S-Adenosyl-L-homocysteine (R08781, EC 2.1.1.64). Catalysed by polyprenyldihydroxybenzoate methyltransferase / 3-demethylubiquinol 3-O-methyltransferase: coq3.

[Adenine ribonucleotide biosynthesis, IMP => ADP,ATP (module M00049, complete in this genome)]
1. IMP => N6-(1,2-Dicarboxyethyl)-AMP. GTP + IMP + L-Aspartate <=> GDP + Orthophosphate + N6-(1,2-Dicarboxyethyl)-AMP (R01135, EC 6.3.4.4). Catalysed by adenylosuccinate synthase: adss2l (133467425), adss2 (133486101), adss1 (133487763).
2. N6-(1,2-Dicarboxyethyl)-AMP => AMP. N6-(1,2-Dicarboxyethyl)-AMP <=> Fumarate + AMP (R01083, EC 4.3.2.2). Catalysed by adenylosuccinate lyase: adsl (133465797).
3. AMP => ADP. ATP + AMP <=> 2 ADP (R00127, EC 2.7.4.3). Catalysed by adenylate kinase: 133468386, ak2 (133471068), ak8 (133475696), ak4 (133481416), ak7b (133488102), ak5 (133488817), ak1 (133490047); adenylate kinase: ak6 (133475433); adenylate/nucleoside-diphosphate kinase: ak9 (133468288). Alternatively: Nucleoside triphosphate + AMP <=> NDP + ADP (R00333, EC 2.7.4.10). Catalysed by nucleoside-triphosphate--adenylate kinase: ak3 (133490241).
4. ADP => ATP. ATP + NDP <=> ADP + Nucleoside triphosphate (R00331, EC 2.7.4.6). Catalysed by nucleoside-diphosphate kinase: nme3 (133466038), 133466455, nme4 (133466641), nme6 (133467884), 133469340, nme7 (133481155); adenylate/nucleoside-diphosphate kinase: ak9.

[Pyrimidine ribonucleotide biosynthesis, UMP => UDP/UTP,CDP/CTP (module M00052, complete in this genome)]
1. UMP <=> UDP. ATP + UMP <=> ADP + UDP (R00158, EC 2.7.4.14). Catalysed by UMP-CMP kinase: cmpk1 (133488530); UMP-CMP kinase 2, mitochondrial: cmpk2 (133487426).
2. UDP <=> UTP. ATP + UDP <=> ADP + UTP (R00156, EC 2.7.4.6). Catalysed by nucleoside-diphosphate kinase: nme3, 133466455, nme4, nme6, 133469340, nme7; adenylate/nucleoside-diphosphate kinase: ak9.
3. UTP => CTP. ATP + UTP + Ammonia <=> ADP + Orthophosphate + CTP (R00571, EC 6.3.4.2). Catalysed by CTP synthase: ctps1b (133479711). Alternatively: ATP + UTP + L-Glutamine + H2O <=> ADP + Orthophosphate + CTP + L-Glutamate (R00573, EC 6.3.4.2). Catalysed by CTP synthase: ctps1b.
4. CTP <=> CDP. ATP + CDP <=> ADP + CTP (R00570, EC 2.7.4.6). Catalysed by nucleoside-diphosphate kinase: nme3, 133466455, nme4, nme6, 133469340, nme7; adenylate/nucleoside-diphosphate kinase: ak9.

[C1-unit interconversion, eukaryotes (module M00141, complete in this genome)]
1. Tetrahydrofolate => 5,10-Methylenetetrahydrofolate. 5,10-Methylenetetrahydrofolate + Glycine + H2O <=> Tetrahydrofolate + L-Serine (R00945, EC 2.1.2.1). Catalysed by glycine hydroxymethyltransferase: 133465721, cpsf4 (133465859), shmt2 (133483636).
2. 5,10-Methylenetetrahydrofolate <=> 5,10-Methenyltetrahydrofolate. 5,10-Methylenetetrahydrofolate + NADP+ <=> 5,10-Methenyltetrahydrofolate + NADPH (R01220, EC 1.5.1.5). Catalysed by methylenetetrahydrofolate dehydrogenase (NADP+) / methenyltetrahydrofolate cyclohydrolase / formyltetrahydrofolate synthetase: mthfd1b (133487508). Alternatively: 5,10-Methylenetetrahydrofolate + NAD+ <=> 5,10-Methenyltetrahydrofolate + NADH (R01218, EC 1.5.1.15). Catalysed by methylenetetrahydrofolate dehydrogenase(NAD+) / 5,10-methenyltetrahydrofolate cyclohydrolase: mthfd2 (133474870), mthfd2l (133475096).
3. 5,10-Methenyltetrahydrofolate <=> 10-Formyltetrahydrofolate. 5,10-Methenyltetrahydrofolate + H2O <=> 10-Formyltetrahydrofolate + H+ (R01655, EC 3.5.4.9). Catalysed by methylenetetrahydrofolate dehydrogenase (NADP+) / methenyltetrahydrofolate cyclohydrolase / formyltetrahydrofolate synthetase: mthfd1b; methylenetetrahydrofolate dehydrogenase(NAD+) / 5,10-methenyltetrahydrofolate cyclohydrolase: mthfd2, mthfd2l.
4. 10-Formyltetrahydrofolate => Tetrahydrofolate. Tetrahydrofolate + Formate + ATP <=> ADP + Orthophosphate + 10-Formyltetrahydrofolate (R00943, EC 6.3.4.3). Catalysed by methylenetetrahydrofolate dehydrogenase (NADP+) / methenyltetrahydrofolate cyclohydrolase / formyltetrahydrofolate synthetase: mthfd1b; monofunctional C1-tetrahydrofolate synthase, mitochondrial: mthfd1l (133467980).

[Coenzyme A biosynthesis, pantothenate => CoA (module M00120, complete in this genome)]
1. Pantothenate => D-4'-Phosphopantothenate. ATP + Pantothenate <=> ADP + D-4'-Phosphopantothenate (R03018, EC 2.7.1.33). Catalysed by type II pantothenate kinase: 133486255, pank2 (133487447).
2. D-4'-Phosphopantothenate => (R)-4'-Phosphopantothenoyl-L-cysteine. ATP + D-4'-Phosphopantothenate + L-Cysteine <=> AMP + Diphosphate + (R)-4'-Phosphopantothenoyl-L-cysteine (R04230, EC 6.3.2.51). Catalysed by phosphopantothenate---cysteine ligase (ATP): ppcs (133484104).
3. (R)-4'-Phosphopantothenoyl-L-cysteine => Pantetheine 4'-phosphate. (R)-4'-Phosphopantothenoyl-L-cysteine <=> Pantetheine 4'-phosphate + CO2 (R03269, EC 4.1.1.36). Catalysed by phosphopantothenoylcysteine decarboxylase: ppcdc (133478453).
4. Pantetheine 4'-phosphate => Dephospho-CoA. ATP + Pantetheine 4'-phosphate <=> Diphosphate + Dephospho-CoA (R03035, EC 2.7.7.3). Catalysed by phosphopantetheine adenylyltransferase / dephospho-CoA kinase: coasy (133469057).
5. Dephospho-CoA => CoA. ATP + Dephospho-CoA <=> ADP + CoA (R00130, EC 2.7.1.24). Catalysed by dephospho-CoA kinase: dcakd (133469059); phosphopantetheine adenylyltransferase / dephospho-CoA kinase: coasy.

[Molybdenum cofactor biosynthesis, GTP => molybdenum cofactor (module M00880, complete in this genome)]
1. GTP => (8S)-3',8-Cyclo-7,8-dihydroguanosine 5'-triphosphate. GTP + S-Adenosyl-L-methionine + Reduced acceptor <=> (8S)-3',8-Cyclo-7,8-dihydroguanosine 5'-triphosphate + 5'-Deoxyadenosine + L-Methionine + Acceptor (R09394, EC 4.1.99.22). Catalysed by GTP 3',8-cyclase / cyclic pyranopterin monophosphate synthase: mocs1 (133487379).
2. (8S)-3',8-Cyclo-7,8-dihydroguanosine 5'-triphosphate => Precursor Z. (8S)-3',8-Cyclo-7,8-dihydroguanosine 5'-triphosphate + H2O <=> Precursor Z + Diphosphate (R11372, EC 4.6.1.17). Catalysed by GTP 3',8-cyclase / cyclic pyranopterin monophosphate synthase: mocs1.
3. Precursor Z => Molybdopterin. Precursor Z + 2 Thiocarboxy-[sulfur-carrier protein] <=> Molybdopterin + 2 Sulfur-carrier protein (R09395, EC 2.8.1.12). Catalysed by molybdopterin synthase catalytic subunit: 133465026.
4. Molybdopterin => Adenylated molybdopterin. ATP + Molybdopterin <=> Diphosphate + Adenylated molybdopterin (R09726, EC 2.7.7.75). Catalysed by gephyrin: gphnb (133468280), gphna (133487703).
5. Adenylated molybdopterin => Molybdoenzyme molybdenum cofactor. Adenylated molybdopterin + Molybdate <=> Molybdoenzyme molybdenum cofactor + AMP + H2O (R09735, EC 2.10.1.1). Catalysed by gephyrin: gphnb, gphna.

[Lipoic acid biosynthesis, animals and bacteria, octanoyl-ACP => dihydrolipoyl-H => dihydrolipoyl-E2 (module M00883, complete in this genome)]
1. Octanoyl-[acp] => [Glycine cleavage system H]-N6-octanoyl-L-lysine. Octanoyl-[acp] + Glycine cleavage system H <=> [Glycine cleavage system H]-N6-octanoyl-L-lysine + Acyl-carrier protein (R12428, EC 2.3.1.181). Catalysed by lipoyl(octanoyl) transferase 2: lipt2 (133482661).
2. [Glycine cleavage system H]-N6-octanoyl-L-lysine => Dihydrolipoylprotein. [Glycine cleavage system H]-N6-octanoyl-L-lysine + [Fe-S] cluster scaffold protein carrying a [4Fe-4S]2+ cluster + 2 S-Adenosyl-L-methionine + 2 Reduced [2Fe-2S] ferredoxin + 8 H+ <=> Dihydrolipoylprotein + [Fe-S] cluster scaffold protein + 2 Hydrogen sulfide + 4 Fe2+ + 2 L-Methionine + 2 5'-Deoxyadenosine + 2 Oxidized [2Fe-2S] ferredoxin (R12424, EC 2.8.1.8). Catalysed by lipoyl synthase: lias (133477011).
3. Dihydrolipoylprotein => Enzyme N6-(dihydrolipoyl)lysine. Dihydrolipoylprotein + Lipoyl-carrier protein E2 <=> Glycine cleavage system H + Enzyme N6-(dihydrolipoyl)lysine (R12432, EC 2.3.1.204). Catalysed by lipoyltransferase 1: lipt1 (133484447).

[Glutathione biosynthesis, glutamate => glutathione (module M00118, complete in this genome)]
1. L-Glutamate => gamma-L-Glutamyl-L-cysteine. ATP + L-Glutamate + L-Cysteine <=> ADP + Orthophosphate + gamma-L-Glutamyl-L-cysteine (R00894, EC 6.3.2.2). Catalysed by glutamate---cysteine ligase catalytic subunit: gclc (133485823); glutamate---cysteine ligase regulatory subunit: gclm (133480623).
2. gamma-L-Glutamyl-L-cysteine => Glutathione. ATP + gamma-L-Glutamyl-L-cysteine + Glycine <=> ADP + Orthophosphate + Glutathione (R00497, EC 6.3.2.3). Catalysed by glutathione synthase: 133481765, gss (133481786).

[Heme biosynthesis, plants and bacteria, glutamate => heme (module M00121, partly present)]
1. L-Glutamate => L-Glutamyl-tRNA(Glu). tRNA(Glu) + L-Glutamate + ATP <=> L-Glutamyl-tRNA(Glu) + Diphosphate + AMP (R05578, EC 6.1.1.17). Catalysed by glutamyl-tRNA synthetase: ears2 (133477260); bifunctional glutamyl/prolyl-tRNA synthetase: eprs1 (133473851).
2. L-Glutamyl-tRNA(Glu) => (S)-4-Amino-5-oxopentanoate. Reaction R04109. No gene is listed for this step.
3. (S)-4-Amino-5-oxopentanoate => 5-Aminolevulinate. Reaction R02272. No gene is listed for this step.
4. 5-Aminolevulinate => Porphobilinogen. 2 5-Aminolevulinate <=> Porphobilinogen + 2 H2O (R00036, EC 4.2.1.24). Catalysed by porphobilinogen synthase: alad (133489955).
5. Porphobilinogen => Hydroxymethylbilane. 4 Porphobilinogen + H2O <=> Hydroxymethylbilane + 4 Ammonia (R00084, EC 2.5.1.61). Catalysed by hydroxymethylbilane synthase: 133482427.
6. Hydroxymethylbilane => Uroporphyrinogen III. Reaction R03165. No gene is listed for this step.
7. Uroporphyrinogen III => Coproporphyrinogen III. Uroporphyrinogen III <=> Coproporphyrinogen III + 4 CO2 (R03197, EC 4.1.1.37). Catalysed by uroporphyrinogen decarboxylase: urod (133488589).
8. Coproporphyrinogen III => Protoporphyrinogen IX. Coproporphyrinogen III + Oxygen <=> Protoporphyrinogen IX + 2 CO2 + 2 H2O (R03220, EC 1.3.3.3). Catalysed by coproporphyrinogen III oxidase: cpox (133480822).
9. Protoporphyrinogen IX => Protoporphyrin. Protoporphyrinogen IX + 3 Oxygen <=> Protoporphyrin + 3 Hydrogen peroxide (R03222, EC 1.3.3.4). Catalysed by protoporphyrinogen/coproporphyrinogen III oxidase: ppox (133479974).
10. Protoporphyrin => Heme. Protoporphyrin + Fe2+ <=> Heme + 2 H+ (R00310, EC 4.98.1.1). Catalysed by protoporphyrin/coproporphyrin ferrochelatase: fech (133490352).

[De novo pyrimidine biosynthesis, glutamine (+ PRPP) => UMP (module M00051, partly present)]
1. L-Glutamine => Carbamoyl phosphate. 2 ATP + L-Glutamine + HCO3- + H2O <=> 2 ADP + Orthophosphate + L-Glutamate + Carbamoyl phosphate (R00575, EC 6.3.5.5). Catalysed by carbamoyl-phosphate synthase / aspartate carbamoyltransferase / dihydroorotase: cad (133468452).
2. Carbamoyl phosphate => N-Carbamoyl-L-aspartate. Carbamoyl phosphate + L-Aspartate <=> Orthophosphate + N-Carbamoyl-L-aspartate (R01397, EC 2.1.3.2). Catalysed by carbamoyl-phosphate synthase / aspartate carbamoyltransferase / dihydroorotase: cad.
3. N-Carbamoyl-L-aspartate => (S)-Dihydroorotate. (S)-Dihydroorotate + H2O <=> N-Carbamoyl-L-aspartate (R01993, EC 3.5.2.3). Catalysed by carbamoyl-phosphate synthase / aspartate carbamoyltransferase / dihydroorotase: cad.
4. (S)-Dihydroorotate => Orotate. (S)-Dihydroorotate + Quinone <=> Orotate + Hydroquinone (R01868, EC 1.3.5.2). Catalysed by dihydroorotate dehydrogenase: dhodh (133472855).
5. Orotate + 5-Phospho-alpha-D-ribose 1-diphosphate => Orotidine 5'-phosphate. Orotidine 5'-phosphate + Diphosphate <=> Orotate + 5-Phospho-alpha-D-ribose 1-diphosphate (R01870, EC 2.4.2.10). Catalysed by uridine monophosphate synthetase: umps (133486960).
6. Orotidine 5'-phosphate => UMP. Orotidine 5'-phosphate <=> UMP + CO2 (R00965, EC 4.1.1.23). Catalysed by uridine monophosphate synthetase: umps.

[Ascorbate biosynthesis, animals, glucose-1P => ascorbate (module M00129, partly present)]
1. D-Glucose 1-phosphate => UDP-glucose. UTP + D-Glucose 1-phosphate <=> Diphosphate + UDP-glucose (R00289, EC 2.7.7.9). Catalysed by UTP--glucose-1-phosphate uridylyltransferase: 133476594, ugp2b (133486231).
2. UDP-glucose => UDP-glucuronate. UDP-glucose + H2O + 2 NAD+ <=> UDP-glucuronate + 2 NADH + 2 H+ (R00286, EC 1.1.1.22). Catalysed by UDPglucose 6-dehydrogenase: ugdh (133477010).
3. UDP-glucuronate => beta-D-Glucuronoside. UDP-glucuronate + ROH <=> UDP + beta-D-Glucuronoside (R01383, EC 2.4.1.17). Catalysed by glucuronosyltransferase: ugt5g1 (133472662), 133474193, 133474199, 133474200, 133474885, 133475756, 133478579, 133486315, 133488410.
4. beta-D-Glucuronoside => D-Glucuronate. H2O + beta-D-Glucuronoside <=> D-Glucuronate + Alcohol (R01478, EC 3.2.1.31). Catalysed by beta-glucuronidase: gusb (133466973).
5. D-Glucuronate => L-Gulonate. L-Gulonate + NADP+ <=> D-Glucuronate + NADPH + H+ (R01481, EC 1.1.1.2). Catalysed by alcohol dehydrogenase (NADP+): akr1a1a (133475377).
6. L-Gulonate => L-Gulono-1,4-lactone. Reaction R02933. No gene is listed for this step.
7. L-Gulono-1,4-lactone => Ascorbate. Reaction R03184 then R00647 or R10053. No gene is listed for this step.

[NAD biosynthesis, aspartate => quinolinate => NAD (module M00115, partly present)]
1. L-Aspartate => Iminoaspartate. L-Aspartate + NAD+ <=> Iminoaspartate + NADH + H+ (R07410, EC 1.4.1.21). Catalysed by aspartate dehydrogenase: aspdh (133465586). Alternatively: L-Aspartate + NADP+ <=> Iminoaspartate + NADPH + H+ (R07407, EC 1.4.1.21). Catalysed by aspartate dehydrogenase: aspdh.
2. Iminoaspartate => Quinolinate. Reaction R04292. No gene is listed for this step.
3. Quinolinate => Nicotinate D-ribonucleotide. Reaction R03348 (133477460), as in step 7 of module M00912.
4. Nicotinate D-ribonucleotide => Deamino-NAD+. Reaction R03005 (nmnat1, nmnat2, nmnat3), as in step 8 of module M00912.
5. Deamino-NAD+ => NAD+. Reaction R00257 (nadsyn1), as in step 9 of module M00912.

[Heme biosynthesis, bacteria, glutamyl-tRNA => coproporphyrin III => heme (module M00926, partly present)]
1. L-Glutamyl-tRNA(Glu) => (S)-4-Amino-5-oxopentanoate. Reaction R04109. No gene is listed for this step.
2. (S)-4-Amino-5-oxopentanoate => 5-Aminolevulinate. Reaction R02272. No gene is listed for this step.
3. 5-Aminolevulinate => Porphobilinogen. Reaction R00036 (alad), as in step 4 of module M00121.
4. Porphobilinogen => Hydroxymethylbilane. Reaction R00084 (133482427), as in step 5 of module M00121.
5. Hydroxymethylbilane => Uroporphyrinogen III. Reaction R03165. No gene is listed for this step.
6. Uroporphyrinogen III => Coproporphyrinogen III. Reaction R03197 (urod), as in step 7 of module M00121.
7. Coproporphyrinogen III => Coproporphyrin III. Coproporphyrinogen III + 3 Oxygen <=> Coproporphyrin III + 3 Hydrogen peroxide (R04178, EC 1.3.3.15). Catalysed by protoporphyrinogen/coproporphyrinogen III oxidase: ppox.
8. Coproporphyrin III => Fe-coproporphyrin III. Fe-coproporphyrin III + 2 H+ <=> Coproporphyrin III + Fe2+ (R11329, EC 4.99.1.9). Catalysed by protoporphyrin/coproporphyrin ferrochelatase: fech.
9. Fe-coproporphyrin III => Heme. Reaction R11522. No gene is listed for this step.

[Lipoic acid biosynthesis, plants and bacteria, octanoyl-ACP => dihydrolipoyl-E2/H (module M00881, partly present)]
1. Octanoyl-[acp] => [Lipoyl-carrier protein E2]-N6-octanoyl-L-lysine. Octanoyl-[acp] + Lipoyl-carrier protein E2 <=> [Lipoyl-carrier protein E2]-N6-octanoyl-L-lysine + Acyl-carrier protein (R12427, EC 2.3.1.181). Catalysed by lipoyltransferase 1: lipt1.
2. [Lipoyl-carrier protein E2]-N6-octanoyl-L-lysine => Enzyme N6-(dihydrolipoyl)lysine. [Lipoyl-carrier protein E2]-N6-octanoyl-L-lysine + [Fe-S] cluster scaffold protein carrying a [4Fe-4S]2+ cluster + 2 S-Adenosyl-L-methionine + 2 Reduced [2Fe-2S] ferredoxin + 8 H+ <=> Enzyme N6-(dihydrolipoyl)lysine + [Fe-S] cluster scaffold protein + 2 Hydrogen sulfide + 4 Fe2+ + 2 L-Methionine + 2 5'-Deoxyadenosine + 2 Oxidized [2Fe-2S] ferredoxin (R12423, EC 2.8.1.8). Catalysed by lipoyl synthase: lias.
3. From the substrate of step 1: Octanoyl-[acp] => [Glycine cleavage system H]-N6-octanoyl-L-lysine. Reaction R12428 (lipt2), as in step 1 of module M00883.
4. [Glycine cleavage system H]-N6-octanoyl-L-lysine => Dihydrolipoylprotein. Reaction R12424 (lias), as in step 2 of module M00883.

[Further reactions]
Malonyl-[acp] methyl ester => 3-Ketoglutaryl-[acp] methyl ester. Malonyl-[acp] methyl ester + Malonyl-[acyl-carrier protein] <=> 3-Ketoglutaryl-[acp] methyl ester + CO2 + Acyl-carrier protein (R10115, EC 2.3.1.179). Catalysed by 3-oxoacyl-[acyl-carrier-protein] synthase II: oxsm (133470842).
Glutaryl-[acp] methyl ester => 3-Ketopimeloyl-[acp] methyl ester. Glutaryl-[acp] methyl ester + Malonyl-[acyl-carrier protein] <=> 3-Ketopimeloyl-[acp] methyl ester + CO2 + Acyl-carrier protein (R10119, EC 2.3.1.179). Catalysed by 3-oxoacyl-[acyl-carrier-protein] synthase II: oxsm.
Riboflavin => FMN. ATP + Riboflavin <=> ADP + FMN (R00549, EC 2.7.1.26). Catalysed by riboflavin kinase: rfk (133475324).
FMN => FAD. ATP + FMN <=> Diphosphate + FAD (R00161, EC 2.7.7.2). Catalysed by FAD synthetase: flad1 (133479704).
5-Methoxy-2-methyl-3-(all-trans-polyprenyl)benzene-1,4-diol => 3-Demethylubiquinol. 5-Methoxy-2-methyl-3-(all-trans-polyprenyl)benzene-1,4-diol + Reduced acceptor + Oxygen <=> 3-Demethylubiquinol + Acceptor + H2O (R12067, EC 1.14.99.60). Catalysed by 3-demethoxyubiquinol 3-hydroxylase: coq7.
Cob(II)yrinate a,c diamide => Adenosyl cobyrinate a,c diamide. 2 ATP + 2 Cob(II)yrinate a,c diamide + [Reduced NADPH---hemoprotein reductase] <=> 2 Triphosphate + 2 Adenosyl cobyrinate a,c diamide + [Oxidized NADPH---hemoprotein reductase] (R12184, EC 2.5.1.17). Catalysed by cob(I)alamin adenosyltransferase: mmab (133475413).
D-Fructose 6-phosphate => D-Mannose 6-phosphate. D-Mannose 6-phosphate <=> D-Fructose 6-phosphate (R00772, EC 5.3.1.8). Catalysed by mannose-6-phosphate isomerase: mpi (133477942).
D-Mannose 6-phosphate <=> D-Mannose 1-phosphate (R01818, EC 5.4.2.8). Catalysed by phosphomannomutase: pmm1 (133466084), pmm2 (133477403).
D-Mannose 1-phosphate => GDP-mannose. GTP + D-Mannose 1-phosphate <=> Diphosphate + GDP-mannose (R00885, EC 2.7.7.13). Catalysed by mannose-1-phosphate guanylyltransferase: gmppb (133484141), gmppaa (133486904).
Glycine => 5-Aminolevulinate. Succinyl-CoA + Glycine <=> 5-Aminolevulinate + CoA + CO2 (R00830, EC 2.3.1.37). Catalysed by 5-aminolevulinate synthase: alas2 (133482618), alas1 (133483892).
Dihydropteroate => Dihydrofolate. ATP + Dihydropteroate + L-Glutamate <=> ADP + Orthophosphate + Dihydrofolate (R02237, EC 6.3.2.17). Catalysed by folylpolyglutamate synthase: fpgs (133489971).
Dihydrofolate <=> Tetrahydrofolate. Tetrahydrofolate + NAD+ <=> Dihydrofolate + NADH + H+ (R00936, EC 1.5.1.3). Catalysed by dihydrofolate reductase: dhfr (133473426), zgc:153031 (133477615).
Dihydrofolate <=> Tetrahydrofolate. Tetrahydrofolate + NADP+ <=> Dihydrofolate + NADPH + H+ (R00939, EC 1.5.1.3). Catalysed by dihydrofolate reductase: dhfr, zgc:153031.
2-Oxo-3-hydroxy-4-phosphobutanoate <=> O-Phospho-4-hydroxy-L-threonine. O-Phospho-4-hydroxy-L-threonine + 2-Oxoglutarate <=> 2-Oxo-3-hydroxy-4-phosphobutanoate + L-Glutamate (R05085, EC 2.6.1.52). Catalysed by phosphoserine aminotransferase: psat1 (133475075).
Pyridoxine phosphate => Pyridoxal phosphate. Pyridoxine phosphate + Oxygen <=> Hydrogen peroxide + Pyridoxal phosphate (R00278, EC 1.4.3.5). Catalysed by pyridoxamine 5'-phosphate oxidase: pnpo (133469557).
Thiamin monophosphate => Thiamine. Thiamin monophosphate + H2O <=> Thiamine + Orthophosphate (R02135, EC 3.1.3.1). Catalysed by alkaline phosphatase: 133480539, 133481319, alp3 (133482442), alpl (133483823).
Thiamine => Thiamin diphosphate. ATP + Thiamine <=> AMP + Thiamin diphosphate (R00619, EC 2.7.6.2). Catalysed by thiamine pyrophosphokinase: tpk1 (133469964).
L-Valine <=> 3-Methyl-2-oxobutanoic acid. L-Valine + 2-Oxoglutarate <=> 3-Methyl-2-oxobutanoic acid + L-Glutamate (R01214, EC 2.6.1.42). Catalysed by branched-chain amino acid aminotransferase: bcat2 (133465558).
3-Aminopropanal => beta-Alanine. 3-Aminopropanal + NAD+ + H2O <=> beta-Alanine + NADH + H+ (R00904, EC 1.2.1.3). Catalysed by aldehyde dehydrogenase (NAD+): aldh16a1 (133465580), aldh3a2b (133466832), 133479626, 133482201.
7,8-Dihydroneopterin 3'-triphosphate => 7,8-Dihydroneopterin. 7,8-Dihydroneopterin 3'-triphosphate + 3 H2O <=> 7,8-Dihydroneopterin + 3 Orthophosphate (R04620, EC 3.1.3.1). Catalysed by alkaline phosphatase: 133480539, 133481319, alp3, alpl.
Phylloquinol => Vitamin K1 epoxide. Gla protein + Vitamin K1 epoxide + H2O <=> Gla protein precursor + Phylloquinol + CO2 + Oxygen (R05144, EC 4.1.1.90). Catalysed by vitamin K-dependent gamma-carboxylase: ggcx (133490262).
Vitamin K1 epoxide => Phylloquinone. Phylloquinone + Oxidized dithiothreitol + H2O <=> Vitamin K1 epoxide + Dithiothreitol (R03511, EC 1.17.4.4). Catalysed by vitamin-K-epoxide reductase (warfarin-sensitive): vkorc1l1 (133466975), vkorc1 (133469701).
Phylloquinone => Phylloquinol. Phylloquinone + NADH + H+ <=> Phylloquinol + NAD+ (R03816, EC 1.6.5.2). Catalysed by NAD(P)H dehydrogenase (quinone): 133471912, 133474486, 133486688, 133486689, 133486699, 133486706, 133487087, 133487168, 133487169, 133487178, 133487182.
Heme => Heme O. Heme + H2O + trans,trans-Farnesyl diphosphate <=> Heme O + Diphosphate (R07411, EC 2.5.1.141). Catalysed by heme o synthase: cox10 (133469195).
Heme O => Heme A. Heme O + H2O + 2 Acceptor <=> Heme A + 2 Reduced acceptor (R07412, EC 1.17.99.9). Catalysed by heme a synthase: cox15 (133486276).
GTP => 7,8-Dihydroneopterin 3'-triphosphate. GTP + H2O <=> 7,8-Dihydroneopterin 3'-triphosphate + Formate (R00424, EC 3.5.4.16). Catalysed by GTP cyclohydrolase IA: gch2 (133469157), gch1 (133473489).
7,8-Dihydroneopterin 3'-triphosphate => 6-Pyruvoyltetrahydropterin. 7,8-Dihydroneopterin 3'-triphosphate <=> 6-Pyruvoyltetrahydropterin + Triphosphate (R04286, EC 4.2.3.12). Catalysed by 6-pyruvoyltetrahydropterin/6-carboxytetrahydropterin synthase: pts (133469181).
6-Pyruvoyltetrahydropterin => Tetrahydrobiopterin. Tetrahydrobiopterin + 2 NADP+ <=> 6-Pyruvoyltetrahydropterin + 2 NADPH + 2 H+ (R08208, EC 1.1.1.153). Catalysed by sepiapterin reductase: sprb (133474916), spra (133489979).
Menaquinol => 2,3-Epoxymenaquinone. 2,3-Epoxymenaquinone + Gla protein + H2O <=> Menaquinol + Gla protein precursor + CO2 + Oxygen (R09991, EC 4.1.1.90). Catalysed by vitamin K-dependent gamma-carboxylase: ggcx.
2,3-Epoxymenaquinone => Menaquinone. 2,3-Epoxymenaquinone + Dithiothreitol <=> Menaquinone + Oxidized dithiothreitol + H2O (R09992, EC 1.17.4.4). Catalysed by vitamin-K-epoxide reductase (warfarin-sensitive): vkorc1l1, vkorc1.
Menaquinone => Menaquinol. Menaquinone + H+ + NADH <=> Menaquinol + NAD+ (R02964, EC 1.6.5.2). Catalysed by NAD(P)H dehydrogenase (quinone): 133471912, 133474486, 133486688, 133486689, 133486699, 133486706, 133487087, 133487168, 133487169, 133487178, 133487182.
NAD+ => NADP+. ATP + NAD+ <=> ADP + NADP+ (R00104, EC 2.7.1.23). Catalysed by NAD+ kinase: nadka (133475754), nadkb (133488563), nadk2 (133489976).
Dihydrofolate <=> Folate. Dihydrofolate + NAD+ <=> Folate + NADH + H+ (R02235, EC 1.5.1.3). Catalysed by dihydrofolate reductase: dhfr, zgc:153031.
Folate => Tetrahydrofolate. Tetrahydrofolate + 2 NAD+ <=> Folate + 2 NADH + 2 H+ (R00937, EC 1.5.1.3). Catalysed by dihydrofolate reductase: dhfr, zgc:153031.
Tetrahydrofolate <=> THF-L-glutamate. ATP + Tetrahydrofolate + L-Glutamate <=> ADP + Orthophosphate + THF-L-glutamate (R00942, EC 6.3.2.17). Catalysed by folylpolyglutamate synthase: fpgs.
Folate => Tetrahydrofolate. Tetrahydrofolate + 2 NADP+ <=> Folate + 2 NADPH + 2 H+ (R00940, EC 1.5.1.3). Catalysed by dihydrofolate reductase: dhfr, zgc:153031.
Dihydrofolate <=> Folate. Dihydrofolate + NADP+ <=> Folate + NADPH + H+ (R02236, EC 1.5.1.3). Catalysed by dihydrofolate reductase: dhfr, zgc:153031.
Enzyme N6-(dihydrolipoyl)lysine <=> Enzyme N6-(lipoyl)lysine. Enzyme N6-(dihydrolipoyl)lysine + NAD+ <=> Enzyme N6-(lipoyl)lysine + NADH + H+ (R07618, EC 1.8.1.4). Catalysed by dihydrolipoyl dehydrogenase: dldh (133477931).
beta-Carotene => Retinal. beta-Carotene + Oxygen <=> 2 Retinal (R00032, EC 1.13.11.63). Catalysed by beta-carotene 15,15'-dioxygenase: bco1 (133470453), bco1l (133484399).
Pyridoxal <=> Pyridoxal phosphate. Pyridoxal phosphate + H2O <=> Pyridoxal + Orthophosphate (R00173, EC 3.1.3.74). Catalysed by pyridoxal phosphatase: pdxp (133475183); pyridoxal phosphate phosphatase PHOSPHO2: phospho2 (133473781).
Pyridoxal <=> Pyridoxal phosphate. ATP + Pyridoxal <=> ADP + Pyridoxal phosphate (R00174, EC 2.7.1.35). Catalysed by pyridoxine kinase: pdxkb (133485531), 133486980.
L-Methionine => S-Adenosyl-L-methionine. Orthophosphate + Diphosphate + S-Adenosyl-L-methionine <=> ATP + L-Methionine + H2O (R00177, EC 2.5.1.6). Catalysed by S-adenosylmethionine synthetase: mat2b (133467047), mat2ab (133475513), mat1a (133485670), mat2aa (133490039).
Nicotinate => Nicotinate D-ribonucleotide. Nicotinate D-ribonucleotide + Diphosphate + ADP + Orthophosphate <=> Nicotinate + 5-Phospho-alpha-D-ribose 1-diphosphate + ATP + H2O + H+ (R01724, EC 6.3.4.21). Catalysed by nicotinate phosphoribosyltransferase: naprt (133480945).
Cob(I)alamin => Cobamide coenzyme. ATP + Cob(I)alamin <=> Triphosphate + Cobamide coenzyme (R01492, EC 2.5.1.17). Catalysed by cob(I)alamin adenosyltransferase: mmab.
Pyridoxine <=> Pyridoxine phosphate. ATP + Pyridoxine <=> ADP + Pyridoxine phosphate (R01909, EC 2.7.1.35). Catalysed by pyridoxine kinase: pdxkb, 133486980.
Pyridoxine <=> Pyridoxine phosphate. Pyridoxine + Orthophosphate <=> Pyridoxine phosphate + H2O (R01911, EC 3.1.3.74). Catalysed by pyridoxal phosphatase: pdxp; pyridoxal phosphate phosphatase PHOSPHO2: phospho2.
Retinol <=> Retinal. Retinol + NAD+ <=> Retinal + NADH + H+ (R02124, EC 1.1.1.105). Catalysed by all-trans-retinol dehydrogenase (NAD+): 133488676.
3-(4-Hydroxyphenyl)pyruvate => Homogentisate. 3-(4-Hydroxyphenyl)pyruvate + Oxygen <=> Homogentisate + CO2 (R02521, EC 1.13.11.27). Catalysed by 4-hydroxyphenylpyruvate dioxygenase: hpda (133466846), hpdb (133475601).
L-Cysteine => [Enzyme]-S-sulfanylcysteine. [Enzyme]-cysteine + L-Cysteine <=> [Enzyme]-S-sulfanylcysteine + L-Alanine (R07460, EC 2.8.1.7). Catalysed by cysteine desulfurase: nfs1 (133483022).
Retinol <=> Retinal. Retinol + NADP+ <=> Retinal + NADPH + H+ (R08379, EC 1.1.1.300). Catalysed by short-chain dehydrogenase/reductase 3: dhrs3b (133483908); retinol dehydrogenase 12: si:dkey-73n8.3 (133469961), zgc:112332 (133469963), rdh12l (133470348), si:ch211-107o10.3 (133474245), rdh12 (133487699), crdhl (133487725); retinol dehydrogenase 13: 133469229.
7,8-Dihydrobiopterin => Tetrahydrobiopterin. Tetrahydrobiopterin + NADP+ <=> 7,8-Dihydrobiopterin + NADPH + H+ (R11765, EC 1.5.1.3). Catalysed by dihydrofolate reductase: dhfr, zgc:153031.
THF-polyglutamate <=> THF-polyglutamate. ATP + THF-polyglutamate(n) + L-Glutamate <=> ADP + Orthophosphate + THF-polyglutamate(n+1) (R04241, EC 6.3.2.17). Catalysed by folylpolyglutamate synthase: fpgs.
THF-polyglutamate => Tetrahydrofolate. THF-polyglutamate + (n-1) H2O <=> Tetrahydrofolate + (n-1) L-Glutamate (R04242, EC 3.4.19.9). Catalysed by gamma-glutamyl hydrolase: ggh (133470019), gghl (133475203).

[Modules complete in this genome]
Ubiquinone biosynthesis, eukaryotes, 4-hydroxybenzoate + polyprenyl-PP => ubiquinone (M00128)
Adenine ribonucleotide biosynthesis, IMP => ADP,ATP (M00049)
Pyrimidine ribonucleotide biosynthesis, UMP => UDP/UTP,CDP/CTP (M00052)
C1-unit interconversion, eukaryotes (M00141)
Glutathione biosynthesis, glutamate => glutathione (M00118)
Coenzyme A biosynthesis, pantothenate => CoA (M00120)
Tetrahydrobiopterin biosynthesis, GTP => BH4 (M00842)
Lipoic acid biosynthesis, eukaryotes, octanoyl-ACP => dihydrolipoyl-H (M00882)
Lipoic acid biosynthesis, animals and bacteria, octanoyl-ACP => dihydrolipoyl-H => dihydrolipoyl-E2 (M00883)
Molybdenum cofactor biosynthesis, GTP => molybdenum cofactor (M00880)
NAD biosynthesis, tryptophan => quinolinate => NAD (M00912)
